One subsystem of AGORA2 Escherichia coli 3 3884, a genome-scale metabolic model of Escherichia coli 3 3884, version 2.01: 8 reactions and 18 genes.

1. Aminobutyraldehyde Dehydrogenase, EC 1.2.1.-, 1.2.1.19, 1.2.1.3
   4-Aminobutanal + H2O + NAD+ -> 4-Aminobutanoate + 2 H+ + NADH  (cytosol)
   Genes: (WP_001075711.1 or WP_000115957.1 or WP_000153502.1 or WP_000183978.1) or EC33884_RS05275 or (WP_000799956.1 or EC33884_RS15495 or WP_001289165.1) or EC33884_RS05420

2. 4-Aminobutyraldehyde:nad[c]+ oxidoreductase, EC 1.2.1.3
   4-Aminobutanal + H2O + NADP+ <-> 4-Aminobutanoate + 2 H+ + NADPH  (cytosol)
   Genes: WP_000183978.1 or WP_000115957.1 or WP_000153502.1 or WP_001075711.1

3. Aspartate 1-Decarboxylase, EC 4.1.1.11, 4.1.1.15
   L-aspartate + H+ -> beta-alanine + CO2  (cytosol)
   Genes: 869689.4.4255.peg

4. beta-Alanyl-N(pai)-methyl-L-histidine hydrolase
   Anserine + H2O <-> 3-Methylhistidine + beta-alanine  (cytosol)
   Genes: WP_000444561.1

5. N-(D-1-carboxyethyl)-beta-alanine:NAD+ oxidoreductase(beta-alanine-forming)
   beta-Alanopine + H2O + NAD+ <-> beta-alanine + H+ + NADH + Pyruvate  (cytosol)
   Genes: WP_000624375.1 or EC33884_RS22265

6. N-Acetyl-beta-alanine amidohydrolase
   H2O + N-Acetyl-beta-alanine <-> Acetate + beta-alanine  (cytosol)
   Genes: WP_001326138.1 or EC33884_RS09745 or WP_000271153.1

7. beta-Alanyl-CoA cmmonia-lyase
   beta-Alanyl-CoA <-> H+ + Ammonium + acryloyl-CoA(4-)  (cytosol)
   Genes: EC33884_RS24775 or WP_001230068.1

8. Beta-Aminopropion Aldehyde:NAD+ Oxidoreductase
   beta-Aminopropion aldehyde + H2O + NAD+ -> beta-alanine + 2 H+ + NADH  (cytosol)
   Genes: (WP_000115957.1 or WP_000153502.1 or WP_000183978.1 or WP_001075711.1) or EC33884_RS05420

Genes: WP_001075711.1, WP_000115957.1, WP_000153502.1, WP_000183978.1, EC33884_RS05275, WP_000799956.1, EC33884_RS15495, WP_001289165.1, EC33884_RS05420, 869689.4.4255.peg, EC33884_RS24775, WP_001230068.1, WP_000444561.1, WP_000624375.1, EC33884_RS22265, WP_001326138.1, EC33884_RS09745, WP_000271153.1

Subsystem: Beta-alanine metabolism